One subsystem of Lactobacillus delbrueckii subsp. lactis strain CNRZ226 (Tjmoutinho/Lactobacillus), a genome-scale metabolic model of Lactobacillus delbrueckii subsp. lactis: 3 reactions and 2 genes.
The model file names no subsystems; reactions are grouped by the subsystem or pathway that their identifiers have in BiGG, VMH, KEGG or MetaCyc, so a group may be only a fragment of its pathway.

reaction | equation | compartment | EC | gene rule | PMID
beta-D-Galactosyl-1,4-beta-D-glucosylceramide galactohydrolase | H2O + LacCer ⇌ Galactose + Glucocerebroside | cytosol | 3.2.1.23 | 29397_._11_._peg_._980 | -
beta-D-Galactosyl-1,4-beta-D-glucosylceramide galactohydrolase | H2O + LacCer ⇌ beta D-Galactose + Glucocerebroside | cytosol | 3.2.1.23 | 29397_._11_._peg_._980 | -
Sphingomyelin cholinephosphohydrolase | H2O + Sphingomyelin ⇌ H+ + Ceramide + Phosphocholine | cytosol | 3.1.4.12 | 29397_._11_._peg_._1828 | -

Genes: 29397_._11_._peg_._980, 29397_._11_._peg_._1828

Subsystem: Sphingolipid metabolism